model_modified (SysBioChalmers/EnzymeConstrained_humanModels): Beta-alanine metabolism
Organism: Homo sapiens
7 reactions and 11 genes.

- H2O + O2 + spermine -> 3-amino-propanal + H2O2 + spermidine in the cytosol. HMR_4078 (EC 1.5.3.17), encoded by SMOX.
- 3-amino-propanal + H2O + NADP+ -> beta-alanine + 2 H+ + NADPH in the cytosol. Aldehyde Dehydrogenase (NAD+) (EC 1.2.1.3), encoded by ALDH3A2 or ALDH2 or ALDH1B1 or ALDH9A1 or ALDH7A1.
- 3-amino-propanal + H2O + NAD+ -> beta-alanine + 2 H+ + NADH in the cytosol. HMR_7993 (EC 1.2.1.3), encoded by ALDH3A2 or ALDH2 or ALDH1B1 or ALDH9A1 or ALDH7A1.
- aspartate + H+ -> beta-alanine + CO2 in the cytosol. HMR_4174 (EC 4.1.1.11, 4.1.1.15), encoded by GAD1. PMID 10411630, 12887686, 1516767, 2878977, 6387051, 6707648.
- carnosine + H2O -> beta-alanine + histidine in the cytosol. HMR_4427 (EC 3.4.13.3, 3.4.13.20), encoded by CNDP2. PMID 2334521, 4026801.
- 4-aminobutanal + H2O + NAD+ -> 4-aminobutyrate + 2 H+ + NADH in the cytosol. HMR_4689, encoded by ALDH9A1.
- acrylyl-CoA + H2O <-> 3-hydroxypropionyl-CoA in the mitochondria. HMR_4735 (EC 4.2.1.17), encoded by HADHA and EHHADH and ECHS1. PMID 10671535.

Genes: SMOX, ALDH3A2, ALDH2, ALDH1B1, ALDH9A1, ALDH7A1, GAD1, CNDP2, HADHA, EHHADH, ECHS1